One subsystem of AGORA2 Gordonia terrae C 6, a genome-scale metabolic model of Gordonia terrae C 6, version 2.01: 10 reactions and 13 genes.
Reactions are grouped by the subsystem they have in other AGORA2 strains.

- L-alanine + Water + Nicotinamide adenine dinucleotide → proton + Nicotinamide adenine dinucleotide - reduced + Ammonium + Pyruvate in the cytoplasm. L-alanine dehydrogenase (EC 1.4.1.1), encoded by 1316928.3.984.peg.
- L-alanine ⇌ D-alanine in the cytoplasm. Alanine Racemase (EC 5.1.1.1), encoded by 1316928.3.1412.peg.
- 2 D-alanine + ATP → ADP + D-Alanyl-D-alanine + proton + hydrogenphosphate in the cytoplasm. D-alanine--D-alanine ligase (EC 6.3.2.4), no gene assigned.
- N-acetyl-L-aspartate(2-) + Water → Acetate + L-aspartate in the cytoplasm. N-Acetyl-L-Aspartate Amidohydrolase (EC 3.5.1.15), encoded by g.31992.CDS.1671.
- L-aspartate + ATP + L-citrulline → AMP + N(omega)-(L-Arginino)succinate + proton + Diphosphate in the cytoplasm. Argininosuccinate Synthase (EC 6.3.4.5), encoded by 1316928.3.4030_23.peg.
- N(omega)-(L-Arginino)succinate ⇌ L-arginine + Fumarate in the cytoplasm. Argininosuccinate Lyase (EC 4.3.2.1), encoded by 1316928.3.3842_25.peg or 1316928.3.4031_26.peg.
- L-aspartate + ATP + L-glutamine + Water → AMP + L-asparagine + L-glutamate + proton + Diphosphate in the cytoplasm. Asparagine Synthase (Glutamine-Hydrolysing) (EC 6.3.5.4), encoded by 1316928.3.1848_11.peg or 1316928.3.3247_11.peg.
- L-asparagine + Water → L-aspartate + Ammonium in the cytoplasm. L-Asparagine Amidohydrolase / Cyanoamino Acid Metabolism / Nitrogen Metabolism Ec:3.5.1.1 Ec:3.5.1.38, encoded by 1316928.3.3309_15.peg.
- L-aspartate → Fumarate + Ammonium in the cytoplasm. L-aspartase (EC 4.3.1.1), encoded by 1316928.3.peg.3751.
- 2-Oxoglutarate + L-aspartate ⇌ L-glutamate + Oxaloacetate in the cytoplasm. Aspartate Transaminase (EC 2.6.1.1), encoded by 1316928.3.1371.peg or 1316928.3.3347.peg or 1316928.3.3809.peg.

Genes: 1316928.3.984.peg, 1316928.3.1412.peg, 1316928.3.3842_25.peg, 1316928.3.4031_26.peg, 1316928.3.4030_23.peg, 1316928.3.1848_11.peg, 1316928.3.3247_11.peg, 1316928.3.peg.3751, 1316928.3.1371.peg, 1316928.3.3347.peg, 1316928.3.3809.peg, g.31992.CDS.1671, 1316928.3.3309_15.peg

Subsystem: Alanine and aspartate metabolism